Path2Models BMID000000140646: Glycosphingolipid biosynthesis - ganglio series
Organism: Erwinia amylovora (strain ATCC 49946 / CCPPB 0273 / Ea273 / 27-3)
2 reactions and 1 gene.
The model assigns no subsystems; reactions are grouped by the KEGG pathway of their KEGG reaction, so a group may be only a fragment of its pathway. Arrows are two-way because the pipeline did not curate directions.

- H(+) + UDP + beta-D-GalNAc-(1->4)-[alpha-Neu5Ac-(2->3)]-beta-D-Gal-(1->4)-beta-D-Glc-(1<->1')-Cer ⇌ UDP-N-acetyl-alpha-D-galactosamine + alpha-N-acetylneuraminyl-(2->3)-alpha-D-galactosyl-(1->4)-beta-D-glucosyl-(1<->1)-ceramide in the intracellular. (N-Acetylneuraminyl)-galactosylglucosylceramide N-acetylgalactosaminyltransferase (EC 2.4.1.165, 2.4.1.92), encoded by EAM_3057. KEGG R04584, R04615.
- H2O + beta-D-GalNAc-(1->4)-[alpha-Neu5Ac-(2->3)]-beta-D-Gal-(1->4)-beta-D-Glc-(1<->1')-Cer ⇌ N-acetyl-D-galactosamine + alpha-N-acetylneuraminyl-(2->3)-alpha-D-galactosyl-(1->4)-beta-D-glucosyl-(1<->1)-ceramide in the intracellular. N-Acetyl-D-galactosaminyl-(N-acetylneuraminyl)-D-galactosyl-D- glucosylceramide N-acetylhexosaminohydrolase (EC 3.2.1.52), encoded by EAM_3057. KEGG R04586, R06004.